One subsystem of Mus musculus (SchroederLabWSU/ecMMU1868-TPS), a genome-scale metabolic model of Mus musculus: 1421 reactions and 65 genes (part 8 of 12).

- Oxygen [endoplasmic_reticulum] + 25.3203 prot_D3Z707 [cytoplasm] + pitavastatin [endoplasmic_reticulum] → 2 Water [endoplasmic_reticulum] + pitavastatin-M3 [endoplasmic_reticulum]. Oxidation of pitavastatin to pitavastatin-M3 in hepatocytes, encoded by Cyp3a25.
- pitavastatin-M3 [endoplasmic_reticulum] → pitavastatin-M3 [cytoplasm]. PTVSTM3itr (reversible), no gene assigned.
- Adenosine Triphosphate [cytoplasm] + Water [cytoplasm] + 0.520854 prot_A0A0N4SWA2 [cytoplasm] + pitavastatin-M3 [cytoplasm] → Adenosine Diphosphate [cytoplasm] + Proton [cytoplasm] + Orthophosphate [cytoplasm] + pitavastatin-M3 [extracellular]. Efflux of pitavastatin-M3 into bile, encoded by Abcg2.
- pitavastatin-M3 [cytoplasm] → pitavastatin-M3 [endoplasmic_reticulum]. PTVSTM3itr, no gene assigned.
- Oxygen [endoplasmic_reticulum] + 51.5494 prot_Q3UW87 [cytoplasm] + pitavastatin [endoplasmic_reticulum] → 2 Water [endoplasmic_reticulum] + pitavastatin-M3 [endoplasmic_reticulum]. Oxidation of pitavastatin to pitavastatin-M3 in hepatocytes, encoded by Cyp3a13.
- Oxygen [endoplasmic_reticulum] + 27.904 prot_Q2KHL4 [cytoplasm] + pitavastatin [endoplasmic_reticulum] → 2 Water [endoplasmic_reticulum] + pitavastatin-M3 [endoplasmic_reticulum]. Oxidation of pitavastatin to pitavastatin-M3 in hepatocytes, encoded by Cyp3a16.
- Oxygen [endoplasmic_reticulum] + 13.6443 prot_Q9EQW4 [cytoplasm] + pitavastatin [endoplasmic_reticulum] → 2 Water [endoplasmic_reticulum] + pitavastatin-M3 [endoplasmic_reticulum]. Oxidation of pitavastatin to pitavastatin-M3 in hepatocytes, encoded by Cyp3a44.
- Oxygen [endoplasmic_reticulum] + 32.3682 prot_Q3UEN8 [cytoplasm] + pitavastatin [endoplasmic_reticulum] → 2 Water [endoplasmic_reticulum] + pitavastatin-M3 [endoplasmic_reticulum]. Oxidation of pitavastatin to pitavastatin-M3 in hepatocytes, encoded by Cyp3a11.
- Oxygen [endoplasmic_reticulum] + 106.725 prot_A0A0G2JE14 [cytoplasm] + pitavastatin [endoplasmic_reticulum] → 2 Water [endoplasmic_reticulum] + pitavastatin-M3 [endoplasmic_reticulum]. Oxidation of pitavastatin to pitavastatin-M3 in hepatocytes, encoded by Cyp3a59.
- Oxygen [endoplasmic_reticulum] + 99.4666 prot_D3YYZ0 [cytoplasm] + pitavastatin [endoplasmic_reticulum] → 2 Water [endoplasmic_reticulum] + pitavastatin-M3 [endoplasmic_reticulum]. Oxidation of pitavastatin to pitavastatin-M3 in hepatocytes, encoded by Cyp3a57.
- Oxygen [endoplasmic_reticulum] + 13.3639 prot_Q9JMA7 [cytoplasm] + pitavastatin [endoplasmic_reticulum] → 2 Water [endoplasmic_reticulum] + pitavastatin-M3 [endoplasmic_reticulum]. Oxidation of pitavastatin to pitavastatin-M3 in hepatocytes, encoded by Cyp3a41b.
- pitavastatin [endoplasmic_reticulum] → pitavastatin [cytoplasm]. PTVSTitr (reversible), no gene assigned.
- pitavastatin [cytoplasm] → pitavastatin [extracellular]. Efflux of pitavastatin from enterocytes into portal blood, no gene assigned.
- pitavastatin-lactone [cytoplasm] → pitavastatin-lactone [extracellular]. Exit of pravastatin-lactone into hepatic vein, no gene assigned.
- pitavastatin-lactone [extracellular] → pitavastatin-lactone [cytoplasm]. Exit of pravastatin-lactone into hepatic vein (reversible), no gene assigned.
- trans-lactone-fluvastatin [endoplasmic_reticulum] → trans-lactone-fluvastatin [cytoplasm]. TLACFVSitr, no gene assigned.
- trans-lactone-fluvastatin [cytoplasm] → trans-lactone-fluvastatin [endoplasmic_reticulum]. TLACFVSitr (reversible), no gene assigned.
- trans-lactone-fluvastatin [cytoplasm] → trans-lactone-fluvastatin [extracellular]. Exit of trans-lactone-fluvastatin into hepatic vein for excretion in urine, no gene assigned.
- trans-lactone-fluvastatin [extracellular] → trans-lactone-fluvastatin [cytoplasm]. Exit of trans-lactone-fluvastatin into hepatic vein for excretion in urine (reversible), no gene assigned.
- atorvastatin-acid [endoplasmic_reticulum] + 0.0116948 prot_P70691 [cytoplasm] + Uridine-5'-Diphosphate-Glucuronate [endoplasmic_reticulum] → atorvastatin-acyl-glucuronide / G2 [endoplasmic_reticulum] + Uridine Diphosphate [endoplasmic_reticulum]. Glucuronidation of atorvastatin to atorvastatin acyl glucuronide (G2) in hepatocytes, encoded by Ugt1a2.
- atorvastatin-acyl-glucuronide / G2 [endoplasmic_reticulum] + 0.912804 prot_standard [cytoplasm] → atorvastatin-lactone [endoplasmic_reticulum] + D-Glucuronate [endoplasmic_reticulum]. Spontaneous conversion of glucuronide (G2) to lactone form of atorvastatin, no gene assigned.
- atorvastatin-acid [endoplasmic_reticulum] + 0.0116537 prot_B2RT14 [cytoplasm] + Uridine-5'-Diphosphate-Glucuronate [endoplasmic_reticulum] → atorvastatin-acyl-glucuronide / G2 [endoplasmic_reticulum] + Uridine Diphosphate [endoplasmic_reticulum]. Glucuronidation of atorvastatin to atorvastatin acyl glucuronide (G2) in hepatocytes, encoded by Ugt1a5.
- atorvastatin-acid [endoplasmic_reticulum] + 0.0116487 prot_Q63886 [cytoplasm] + Uridine-5'-Diphosphate-Glucuronate [endoplasmic_reticulum] → atorvastatin-acyl-glucuronide / G2 [endoplasmic_reticulum] + Uridine Diphosphate [endoplasmic_reticulum]. Glucuronidation of atorvastatin to atorvastatin acyl glucuronide (G2) in hepatocytes, encoded by Ugt1a1.
- atorvastatin-acid [endoplasmic_reticulum] + 0.0117232 prot_Q6XL46 [cytoplasm] + Uridine-5'-Diphosphate-Glucuronate [endoplasmic_reticulum] → atorvastatin-acyl-glucuronide / G2 [endoplasmic_reticulum] + Uridine Diphosphate [endoplasmic_reticulum]. Glucuronidation of atorvastatin to atorvastatin acyl glucuronide (G2) in hepatocytes, encoded by Ugt1a9.
- atorvastatin-acid [endoplasmic_reticulum] + 0.00440014 prot_D3Z7G0 [cytoplasm] + Uridine-5'-Diphosphate-Glucuronate [endoplasmic_reticulum] → atorvastatin-acyl-glucuronide / G2 [endoplasmic_reticulum] + Uridine Diphosphate [endoplasmic_reticulum]. Glucuronidation of atorvastatin to atorvastatin acyl glucuronide (G2) in hepatocytes, encoded by Ugt1a10.
- atorvastatin-acid [endoplasmic_reticulum] + 0.0117464 prot_Q3UEI8 [cytoplasm] + Uridine-5'-Diphosphate-Glucuronate [endoplasmic_reticulum] → atorvastatin-acyl-glucuronide / G2 [endoplasmic_reticulum] + Uridine Diphosphate [endoplasmic_reticulum]. Glucuronidation of atorvastatin to atorvastatin acyl glucuronide (G2) in hepatocytes, encoded by Ugt2b35.
- atorvastatin-acid [endoplasmic_reticulum] + 0.0113713 prot_B7ZP03 [cytoplasm] + Uridine-5'-Diphosphate-Glucuronate [endoplasmic_reticulum] → atorvastatin-acyl-glucuronide / G2 [endoplasmic_reticulum] + Uridine Diphosphate [endoplasmic_reticulum]. Glucuronidation of atorvastatin to atorvastatin acyl glucuronide (G2) in hepatocytes, encoded by Ugt2b36.
- atorvastatin-acid [endoplasmic_reticulum] + 0.0116948 prot_P70691 [cytoplasm] + 2 Uridine-5'-Diphosphate-Glucuronate [endoplasmic_reticulum] → atorvastatin-ether-glucuronide -G1 [endoplasmic_reticulum] + 2 Proton [endoplasmic_reticulum] + 2 Uridine Diphosphate [endoplasmic_reticulum]. Glucuronidation of atorvastatin to atorvastatin ether glucuronide (G1) in hepatocytes, encoded by Ugt1a2.
- atorvastatin-ether-glucuronide -G1 [endoplasmic_reticulum] + 2 Water [endoplasmic_reticulum] + 0.912804 prot_standard [cytoplasm] → atorvastatin-acid [endoplasmic_reticulum] + 2 D-Glucuronate [endoplasmic_reticulum]. Spontaneous conversion of atorvastatin ether glucuronide (G1) to atorvastatin-acid, no gene assigned.
- atorvastatin-acid [endoplasmic_reticulum] + 0.0116537 prot_B2RT14 [cytoplasm] + 2 Uridine-5'-Diphosphate-Glucuronate [endoplasmic_reticulum] → atorvastatin-ether-glucuronide -G1 [endoplasmic_reticulum] + 2 Proton [endoplasmic_reticulum] + 2 Uridine Diphosphate [endoplasmic_reticulum]. Glucuronidation of atorvastatin to atorvastatin ether glucuronide (G1) in hepatocytes, encoded by Ugt1a5.
- atorvastatin-acid [endoplasmic_reticulum] + 0.0117232 prot_Q6XL46 [cytoplasm] + 2 Uridine-5'-Diphosphate-Glucuronate [endoplasmic_reticulum] → atorvastatin-ether-glucuronide -G1 [endoplasmic_reticulum] + 2 Proton [endoplasmic_reticulum] + 2 Uridine Diphosphate [endoplasmic_reticulum]. Glucuronidation of atorvastatin to atorvastatin ether glucuronide (G1) in hepatocytes, encoded by Ugt1a9.
- atorvastatin-acid [endoplasmic_reticulum] + 0.00440014 prot_D3Z7G0 [cytoplasm] + 2 Uridine-5'-Diphosphate-Glucuronate [endoplasmic_reticulum] → atorvastatin-ether-glucuronide -G1 [endoplasmic_reticulum] + 2 Proton [endoplasmic_reticulum] + 2 Uridine Diphosphate [endoplasmic_reticulum]. Glucuronidation of atorvastatin to atorvastatin ether glucuronide (G1) in hepatocytes, encoded by Ugt1a10.
- 3-alpha-iso-pravastatin [endoplasmic_reticulum] + Proton [endoplasmic_reticulum] + Nicotinamide Adenine Dinucleotide Phosphate - Reduced [endoplasmic_reticulum] + Oxygen [endoplasmic_reticulum] + 0.13059 prot_D3Z707 [cytoplasm] → 5,6-epoxy-3-alpha-iso-pravastatin [endoplasmic_reticulum] + Water [endoplasmic_reticulum] + Nicotinamide Adenine Dinucleotide Phosphate [endoplasmic_reticulum]. Oxidation of 3-alpha-iso-pravastatin to 5,6-epoxy-3-alpha-iso-pravastatin in hepatocytes, encoded by Cyp3a25.
- 5,6-epoxy-3-alpha-iso-pravastatin [endoplasmic_reticulum] → 5,6-epoxy-3-alpha-iso-pravastatin [cytoplasm]. 56EPPVSitr, no gene assigned.
- 5,6-epoxy-3-alpha-iso-pravastatin [cytoplasm] → 5,6-epoxy-3-alpha-iso-pravastatin [endoplasmic_reticulum]. 56EPPVSitr (reversible), no gene assigned.
- 5,6-epoxy-3-alpha-iso-pravastatin [cytoplasm] + Adenosine Triphosphate [cytoplasm] + Water [cytoplasm] + 0.313668 prot_Q9JL42 [cytoplasm] → 5,6-epoxy-3-alpha-iso-pravastatin [extracellular] + Adenosine Diphosphate [cytoplasm] + Proton [cytoplasm] + Orthophosphate [cytoplasm]. Efflux of 5,6-epoxy-3-alpha-iso-pravastatin into bile, encoded by Abcc2.
- 5,6-epoxy-3-alpha-iso-pravastatin [extracellular] → 5,6-epoxy-3-alpha-iso-pravastatin [cytoplasm]. Exit of 5,6-epoxy-3-alpha-iso-pravastatin into hepatic vein (reversible), no gene assigned.
- 5,6-epoxy-3-alpha-iso-pravastatin [cytoplasm] + Adenosine Triphosphate [cytoplasm] + Water [cytoplasm] + 0.520854 prot_A0A0N4SWA2 [cytoplasm] → 5,6-epoxy-3-alpha-iso-pravastatin [extracellular] + Adenosine Diphosphate [cytoplasm] + Proton [cytoplasm] + Orthophosphate [cytoplasm]. Efflux of 5,6-epoxy-3-alpha-iso-pravastatin into bile, encoded by Abcg2.
- 5,6-epoxy-3-alpha-iso-pravastatin [cytoplasm] + Adenosine Triphosphate [cytoplasm] + Water [cytoplasm] + 0.252748 prot_Q9JL39 [cytoplasm] → 5,6-epoxy-3-alpha-iso-pravastatin [extracellular] + Adenosine Diphosphate [cytoplasm] + Proton [cytoplasm] + Orthophosphate [cytoplasm]. Efflux of 5,6-epoxy-3-alpha-iso-pravastatin into bile, encoded by Abcb11.
- 5,6-epoxy-3-alpha-iso-pravastatin [cytoplasm] → 5,6-epoxy-3-alpha-iso-pravastatin [extracellular]. Exit of 5,6-epoxy-3-alpha-iso-pravastatin into hepatic vein, no gene assigned.
- 3-alpha-iso-pravastatin [endoplasmic_reticulum] + Proton [endoplasmic_reticulum] + Nicotinamide Adenine Dinucleotide Phosphate - Reduced [endoplasmic_reticulum] + Oxygen [endoplasmic_reticulum] + 0.526455 prot_Q3UW87 [cytoplasm] → 5,6-epoxy-3-alpha-iso-pravastatin [endoplasmic_reticulum] + Water [endoplasmic_reticulum] + Nicotinamide Adenine Dinucleotide Phosphate [endoplasmic_reticulum]. Oxidation of 3-alpha-iso-pravastatin to 5,6-epoxy-3-alpha-iso-pravastatin in hepatocytes, encoded by Cyp3a13.
- 3-alpha-iso-pravastatin [endoplasmic_reticulum] + Proton [endoplasmic_reticulum] + Nicotinamide Adenine Dinucleotide Phosphate - Reduced [endoplasmic_reticulum] + Oxygen [endoplasmic_reticulum] + 0.357375 prot_Q2KHL4 [cytoplasm] → 5,6-epoxy-3-alpha-iso-pravastatin [endoplasmic_reticulum] + Water [endoplasmic_reticulum] + Nicotinamide Adenine Dinucleotide Phosphate [endoplasmic_reticulum]. Oxidation of 3-alpha-iso-pravastatin to 5,6-epoxy-3-alpha-iso-pravastatin in hepatocytes, encoded by Cyp3a16.
- 3-alpha-iso-pravastatin [endoplasmic_reticulum] + Proton [endoplasmic_reticulum] + Nicotinamide Adenine Dinucleotide Phosphate - Reduced [endoplasmic_reticulum] + Oxygen [endoplasmic_reticulum] + 3.34191 prot_Q9EQW4 [cytoplasm] → 5,6-epoxy-3-alpha-iso-pravastatin [endoplasmic_reticulum] + Water [endoplasmic_reticulum] + Nicotinamide Adenine Dinucleotide Phosphate [endoplasmic_reticulum]. Oxidation of 3-alpha-iso-pravastatin to 5,6-epoxy-3-alpha-iso-pravastatin in hepatocytes, encoded by Cyp3a44.
- 3-alpha-iso-pravastatin [endoplasmic_reticulum] + Proton [endoplasmic_reticulum] + Nicotinamide Adenine Dinucleotide Phosphate - Reduced [endoplasmic_reticulum] + Oxygen [endoplasmic_reticulum] + 0.304686 prot_Q3UEN8 [cytoplasm] → 5,6-epoxy-3-alpha-iso-pravastatin [endoplasmic_reticulum] + Water [endoplasmic_reticulum] + Nicotinamide Adenine Dinucleotide Phosphate [endoplasmic_reticulum]. Oxidation of 3-alpha-iso-pravastatin to 5,6-epoxy-3-alpha-iso-pravastatin in hepatocytes, encoded by Cyp3a11.
- 3-alpha-iso-pravastatin [endoplasmic_reticulum] + Proton [endoplasmic_reticulum] + Nicotinamide Adenine Dinucleotide Phosphate - Reduced [endoplasmic_reticulum] + Oxygen [endoplasmic_reticulum] + 0.228801 prot_A0A0G2JE14 [cytoplasm] → 5,6-epoxy-3-alpha-iso-pravastatin [endoplasmic_reticulum] + Water [endoplasmic_reticulum] + Nicotinamide Adenine Dinucleotide Phosphate [endoplasmic_reticulum]. Oxidation of 3-alpha-iso-pravastatin to 5,6-epoxy-3-alpha-iso-pravastatin in hepatocytes, encoded by Cyp3a59.
- 3-alpha-iso-pravastatin [endoplasmic_reticulum] + Proton [endoplasmic_reticulum] + Nicotinamide Adenine Dinucleotide Phosphate - Reduced [endoplasmic_reticulum] + Oxygen [endoplasmic_reticulum] + 1.23229 prot_D3YYZ0 [cytoplasm] → 5,6-epoxy-3-alpha-iso-pravastatin [endoplasmic_reticulum] + Water [endoplasmic_reticulum] + Nicotinamide Adenine Dinucleotide Phosphate [endoplasmic_reticulum]. Oxidation of 3-alpha-iso-pravastatin to 5,6-epoxy-3-alpha-iso-pravastatin in hepatocytes, encoded by Cyp3a57.
- 3-alpha-iso-pravastatin [endoplasmic_reticulum] + Proton [endoplasmic_reticulum] + Nicotinamide Adenine Dinucleotide Phosphate - Reduced [endoplasmic_reticulum] + Oxygen [endoplasmic_reticulum] + 0.224103 prot_Q9JMA7 [cytoplasm] → 5,6-epoxy-3-alpha-iso-pravastatin [endoplasmic_reticulum] + Water [endoplasmic_reticulum] + Nicotinamide Adenine Dinucleotide Phosphate [endoplasmic_reticulum]. Oxidation of 3-alpha-iso-pravastatin to 5,6-epoxy-3-alpha-iso-pravastatin in hepatocytes, encoded by Cyp3a41b.
- 3-alpha-iso-pravastatin [endoplasmic_reticulum] + Proton [endoplasmic_reticulum] + Nicotinamide Adenine Dinucleotide Phosphate - Reduced [endoplasmic_reticulum] + Oxygen [endoplasmic_reticulum] + 0.13059 prot_D3Z707 [cytoplasm] → 7-hydroxy-3-alpha-iso-pravastatin [endoplasmic_reticulum] + Water [endoplasmic_reticulum] + Nicotinamide Adenine Dinucleotide Phosphate [endoplasmic_reticulum]. Oxidation of 3-alpha-iso-pravastatin to 7-hydroxy-3-alpha-iso-pravastatin in hepatocytes, encoded by Cyp3a25.
- 7-hydroxy-3-alpha-iso-pravastatin [endoplasmic_reticulum] → 7-hydroxy-3-alpha-iso-pravastatin [cytoplasm]. 7HPVSitr, no gene assigned.
- 7-hydroxy-3-alpha-iso-pravastatin [cytoplasm] → 7-hydroxy-3-alpha-iso-pravastatin [endoplasmic_reticulum]. 7HPVSitr (reversible), no gene assigned.
- 7-hydroxy-3-alpha-iso-pravastatin [cytoplasm] + Adenosine Triphosphate [cytoplasm] + Water [cytoplasm] + 0.313668 prot_Q9JL42 [cytoplasm] → 7-hydroxy-3-alpha-iso-pravastatin [extracellular] + Adenosine Diphosphate [cytoplasm] + Proton [cytoplasm] + Orthophosphate [cytoplasm]. Efflux of 7-hydroxy-3-alpha-iso-pravastatin into bile, encoded by Abcc2.
- 7-hydroxy-3-alpha-iso-pravastatin [extracellular] → 7-hydroxy-3-alpha-iso-pravastatin [cytoplasm]. Exit of 7-hydroxy-3-alpha-iso-pravastatin into hepatic vein (reversible), no gene assigned.
- 7-hydroxy-3-alpha-iso-pravastatin [cytoplasm] + Adenosine Triphosphate [cytoplasm] + Water [cytoplasm] + 0.520854 prot_A0A0N4SWA2 [cytoplasm] → 7-hydroxy-3-alpha-iso-pravastatin [extracellular] + Adenosine Diphosphate [cytoplasm] + Proton [cytoplasm] + Orthophosphate [cytoplasm]. Efflux of 7-hydroxy-3-alpha-iso-pravastatin into bile, encoded by Abcg2.
- 7-hydroxy-3-alpha-iso-pravastatin [cytoplasm] + Adenosine Triphosphate [cytoplasm] + Water [cytoplasm] + 0.252748 prot_Q9JL39 [cytoplasm] → 7-hydroxy-3-alpha-iso-pravastatin [extracellular] + Adenosine Diphosphate [cytoplasm] + Proton [cytoplasm] + Orthophosphate [cytoplasm]. Efflux of 7-hydroxy-3-alpha-iso-pravastatin into bile, encoded by Abcb11.
- 7-hydroxy-3-alpha-iso-pravastatin [cytoplasm] → 7-hydroxy-3-alpha-iso-pravastatin [extracellular]. Exit of 7-hydroxy-3-alpha-iso-pravastatin into hepatic vein, no gene assigned.
- 3-alpha-iso-pravastatin [endoplasmic_reticulum] + Proton [endoplasmic_reticulum] + Nicotinamide Adenine Dinucleotide Phosphate - Reduced [endoplasmic_reticulum] + Oxygen [endoplasmic_reticulum] + 0.526455 prot_Q3UW87 [cytoplasm] → 7-hydroxy-3-alpha-iso-pravastatin [endoplasmic_reticulum] + Water [endoplasmic_reticulum] + Nicotinamide Adenine Dinucleotide Phosphate [endoplasmic_reticulum]. Oxidation of 3-alpha-iso-pravastatin to 7-hydroxy-3-alpha-iso-pravastatin in hepatocytes, encoded by Cyp3a13.
- 3-alpha-iso-pravastatin [endoplasmic_reticulum] + Proton [endoplasmic_reticulum] + Nicotinamide Adenine Dinucleotide Phosphate - Reduced [endoplasmic_reticulum] + Oxygen [endoplasmic_reticulum] + 0.357375 prot_Q2KHL4 [cytoplasm] → 7-hydroxy-3-alpha-iso-pravastatin [endoplasmic_reticulum] + Water [endoplasmic_reticulum] + Nicotinamide Adenine Dinucleotide Phosphate [endoplasmic_reticulum]. Oxidation of 3-alpha-iso-pravastatin to 7-hydroxy-3-alpha-iso-pravastatin in hepatocytes, encoded by Cyp3a16.
- 3-alpha-iso-pravastatin [endoplasmic_reticulum] + Proton [endoplasmic_reticulum] + Nicotinamide Adenine Dinucleotide Phosphate - Reduced [endoplasmic_reticulum] + Oxygen [endoplasmic_reticulum] + 3.34191 prot_Q9EQW4 [cytoplasm] → 7-hydroxy-3-alpha-iso-pravastatin [endoplasmic_reticulum] + Water [endoplasmic_reticulum] + Nicotinamide Adenine Dinucleotide Phosphate [endoplasmic_reticulum]. Oxidation of 3-alpha-iso-pravastatin to 7-hydroxy-3-alpha-iso-pravastatin in hepatocytes, encoded by Cyp3a44.
- 3-alpha-iso-pravastatin [endoplasmic_reticulum] + Proton [endoplasmic_reticulum] + Nicotinamide Adenine Dinucleotide Phosphate - Reduced [endoplasmic_reticulum] + Oxygen [endoplasmic_reticulum] + 0.304686 prot_Q3UEN8 [cytoplasm] → 7-hydroxy-3-alpha-iso-pravastatin [endoplasmic_reticulum] + Water [endoplasmic_reticulum] + Nicotinamide Adenine Dinucleotide Phosphate [endoplasmic_reticulum]. Oxidation of 3-alpha-iso-pravastatin to 7-hydroxy-3-alpha-iso-pravastatin in hepatocytes, encoded by Cyp3a11.
- 3-alpha-iso-pravastatin [endoplasmic_reticulum] + Proton [endoplasmic_reticulum] + Nicotinamide Adenine Dinucleotide Phosphate - Reduced [endoplasmic_reticulum] + Oxygen [endoplasmic_reticulum] + 0.228801 prot_A0A0G2JE14 [cytoplasm] → 7-hydroxy-3-alpha-iso-pravastatin [endoplasmic_reticulum] + Water [endoplasmic_reticulum] + Nicotinamide Adenine Dinucleotide Phosphate [endoplasmic_reticulum]. Oxidation of 3-alpha-iso-pravastatin to 7-hydroxy-3-alpha-iso-pravastatin in hepatocytes, encoded by Cyp3a59.
- 3-alpha-iso-pravastatin [endoplasmic_reticulum] + Proton [endoplasmic_reticulum] + Nicotinamide Adenine Dinucleotide Phosphate - Reduced [endoplasmic_reticulum] + Oxygen [endoplasmic_reticulum] + 1.23229 prot_D3YYZ0 [cytoplasm] → 7-hydroxy-3-alpha-iso-pravastatin [endoplasmic_reticulum] + Water [endoplasmic_reticulum] + Nicotinamide Adenine Dinucleotide Phosphate [endoplasmic_reticulum]. Oxidation of 3-alpha-iso-pravastatin to 7-hydroxy-3-alpha-iso-pravastatin in hepatocytes, encoded by Cyp3a57.
- 3-alpha-iso-pravastatin [endoplasmic_reticulum] + Proton [endoplasmic_reticulum] + Nicotinamide Adenine Dinucleotide Phosphate - Reduced [endoplasmic_reticulum] + Oxygen [endoplasmic_reticulum] + 0.224103 prot_Q9JMA7 [cytoplasm] → 7-hydroxy-3-alpha-iso-pravastatin [endoplasmic_reticulum] + Water [endoplasmic_reticulum] + Nicotinamide Adenine Dinucleotide Phosphate [endoplasmic_reticulum]. Oxidation of 3-alpha-iso-pravastatin to 7-hydroxy-3-alpha-iso-pravastatin in hepatocytes, encoded by Cyp3a41b.
- 2-hydroxy S-ibuprofen-glucuronide [endoplasmic_reticulum] → 2-hydroxy S-ibuprofen-glucuronide [cytoplasm]. 2HIBUPGLUC Sitr, no gene assigned.
- 2-hydroxy S-ibuprofen-glucuronide [cytoplasm] → 2-hydroxy S-ibuprofen-glucuronide [endoplasmic_reticulum]. 2HIBUPGLUC Sitr (reversible), no gene assigned.
- 2-hydroxy S-ibuprofen-glucuronide [cytoplasm] → 2-hydroxy S-ibuprofen-glucuronide [extracellular]. Release of 2-hydroxy S-ibuprofen-glucuronide into hepatic vein, no gene assigned.
- 2-hydroxy S-ibuprofen-glucuronide [extracellular] → 2-hydroxy S-ibuprofen-glucuronide [cytoplasm]. Release of 2-hydroxy S-ibuprofen-glucuronide into hepatic vein (reversible), no gene assigned.
- 2-hydroxy-R-ibuprofen [endoplasmic_reticulum] → 2-hydroxy-R-ibuprofen [cytoplasm]. 2HIBUP Ritr, no gene assigned.
- 2-hydroxy-R-ibuprofen [cytoplasm] → 2-hydroxy-R-ibuprofen [endoplasmic_reticulum]. 2HIBUP Ritr (reversible), no gene assigned.
- 2-hydroxy-R-ibuprofen [cytoplasm] → 2-hydroxy-R-ibuprofen [extracellular]. Release of R-2-hydroxy-ibuprofen into hepatic vein, no gene assigned.
- 2-hydroxy-R-ibuprofen [extracellular] → 2-hydroxy-R-ibuprofen [cytoplasm]. Release of R-2-hydroxy-ibuprofen into hepatic vein (reversible), no gene assigned.
- 2-hydroxy-S-ibuprofen [endoplasmic_reticulum] + 0.0116948 prot_P70691 [cytoplasm] + Uridine-5'-Diphosphate-Glucuronate [endoplasmic_reticulum] → 2-hydroxy S-ibuprofen-glucuronide [endoplasmic_reticulum] + Uridine Diphosphate [endoplasmic_reticulum]. Glucuronidation of S-2-hydroxy ibuprofen, encoded by Ugt1a2.
- 2-hydroxy-S-ibuprofen [endoplasmic_reticulum] + 0.0117232 prot_Q6XL46 [cytoplasm] + Uridine-5'-Diphosphate-Glucuronate [endoplasmic_reticulum] → 2-hydroxy S-ibuprofen-glucuronide [endoplasmic_reticulum] + Uridine Diphosphate [endoplasmic_reticulum]. Glucuronidation of S-2-hydroxy ibuprofen, encoded by Ugt1a9.
- 2-hydroxy-S-ibuprofen [endoplasmic_reticulum] + 0.00440014 prot_D3Z7G0 [cytoplasm] + Uridine-5'-Diphosphate-Glucuronate [endoplasmic_reticulum] → 2-hydroxy S-ibuprofen-glucuronide [endoplasmic_reticulum] + Uridine Diphosphate [endoplasmic_reticulum]. Glucuronidation of S-2-hydroxy ibuprofen, encoded by Ugt1a10.
- 2-hydroxy-S-ibuprofen [endoplasmic_reticulum] + 0.0117464 prot_Q3UEI8 [cytoplasm] + Uridine-5'-Diphosphate-Glucuronate [endoplasmic_reticulum] → 2-hydroxy S-ibuprofen-glucuronide [endoplasmic_reticulum] + Uridine Diphosphate [endoplasmic_reticulum]. Glucuronidation of S-2-hydroxy ibuprofen, encoded by Ugt2b35.
- 2-hydroxy-S-ibuprofen [endoplasmic_reticulum] + 0.0113713 prot_B7ZP03 [cytoplasm] + Uridine-5'-Diphosphate-Glucuronate [endoplasmic_reticulum] → 2-hydroxy S-ibuprofen-glucuronide [endoplasmic_reticulum] + Uridine Diphosphate [endoplasmic_reticulum]. Glucuronidation of S-2-hydroxy ibuprofen, encoded by Ugt2b36.
- 2-hydroxy-S-ibuprofen [endoplasmic_reticulum] → 2-hydroxy-S-ibuprofen [cytoplasm]. 2HIBUP Sitr, no gene assigned.
- 2-hydroxy-S-ibuprofen [cytoplasm] → 2-hydroxy-S-ibuprofen [endoplasmic_reticulum]. 2HIBUP Sitr (reversible), no gene assigned.
- 2-hydroxy-S-ibuprofen [cytoplasm] → 2-hydroxy-S-ibuprofen [extracellular]. Release of S-2-hydroxy-ibuprofen into hepatic vein, no gene assigned.
- 2-hydroxy-S-ibuprofen [extracellular] → 2-hydroxy-S-ibuprofen [cytoplasm]. Release of S-2-hydroxy-ibuprofen into hepatic vein (reversible), no gene assigned.
- 3-hydroxy S-ibuprofen-glucuronide [endoplasmic_reticulum] → 3-hydroxy S-ibuprofen-glucuronide [cytoplasm]. 3HIBUPGLUC Sitr, no gene assigned.
- 3-hydroxy S-ibuprofen-glucuronide [cytoplasm] → 3-hydroxy S-ibuprofen-glucuronide [endoplasmic_reticulum]. 3HIBUPGLUC Sitr (reversible), no gene assigned.
- 3-hydroxy S-ibuprofen-glucuronide [cytoplasm] → 3-hydroxy S-ibuprofen-glucuronide [extracellular]. Release of 3-hydroxy S-ibuprofen-glucuronide into hepatic vein, no gene assigned.
- 3-hydroxy S-ibuprofen-glucuronide [extracellular] → 3-hydroxy S-ibuprofen-glucuronide [cytoplasm]. Release of 3-hydroxy S-ibuprofen-glucuronide into hepatic vein (reversible), no gene assigned.
- 3-hydroxy R-ibuprofen [endoplasmic_reticulum] → 3-hydroxy R-ibuprofen [cytoplasm]. 3HIBUP Ritr, no gene assigned.
- 3-hydroxy R-ibuprofen [cytoplasm] → 3-hydroxy R-ibuprofen [endoplasmic_reticulum]. 3HIBUP Ritr (reversible), no gene assigned.
- 3-hydroxy R-ibuprofen [cytoplasm] → 3-hydroxy R-ibuprofen [extracellular]. Release of R-3-hydroxy-ibuprofen into hepatic vein, no gene assigned.
- 3-hydroxy R-ibuprofen [extracellular] → 3-hydroxy R-ibuprofen [cytoplasm]. Release of R-3-hydroxy-ibuprofen into hepatic vein (reversible), no gene assigned.
- 3-hydroxy R-ibuprofen + Oxygen + 0.0167098 prot_D6RJ25 → R-carboxy ibuprofen + Water + Proton in the cytoplasm. Oxidation of R-3-hydroxy ibuprofen to R-carboxy ibuprofen, encoded by Cyp2c66.
- R-carboxy ibuprofen [cytoplasm] → R-carboxy ibuprofen [extracellular]. Release of R-carboxy ibuprofen into hepatic vein, no gene assigned.
- R-carboxy ibuprofen [extracellular] → R-carboxy ibuprofen [cytoplasm]. Release of R-carboxy ibuprofen into hepatic vein (reversible), no gene assigned.
- 3-hydroxy R-ibuprofen + Oxygen + 0.127567 prot_Q148B1 → R-carboxy ibuprofen + Water + Proton in the cytoplasm. Oxidation of R-3-hydroxy ibuprofen to R-carboxy ibuprofen, encoded by Cyp2c65.
- 3-hydroxy S-ibuprofen [endoplasmic_reticulum] + 0.0116948 prot_P70691 [cytoplasm] + Uridine-5'-Diphosphate-Glucuronate [endoplasmic_reticulum] → 3-hydroxy S-ibuprofen-glucuronide [endoplasmic_reticulum] + Uridine Diphosphate [endoplasmic_reticulum]. Glucuronidation of S-3-hydroxy ibuprofen, encoded by Ugt1a2.
- 3-hydroxy S-ibuprofen [endoplasmic_reticulum] + 0.0117232 prot_Q6XL46 [cytoplasm] + Uridine-5'-Diphosphate-Glucuronate [endoplasmic_reticulum] → 3-hydroxy S-ibuprofen-glucuronide [endoplasmic_reticulum] + Uridine Diphosphate [endoplasmic_reticulum]. Glucuronidation of S-3-hydroxy ibuprofen, encoded by Ugt1a9.
- 3-hydroxy S-ibuprofen [endoplasmic_reticulum] + 0.00440014 prot_D3Z7G0 [cytoplasm] + Uridine-5'-Diphosphate-Glucuronate [endoplasmic_reticulum] → 3-hydroxy S-ibuprofen-glucuronide [endoplasmic_reticulum] + Uridine Diphosphate [endoplasmic_reticulum]. Glucuronidation of S-3-hydroxy ibuprofen, encoded by Ugt1a10.
- 3-hydroxy S-ibuprofen [endoplasmic_reticulum] + 0.0117464 prot_Q3UEI8 [cytoplasm] + Uridine-5'-Diphosphate-Glucuronate [endoplasmic_reticulum] → 3-hydroxy S-ibuprofen-glucuronide [endoplasmic_reticulum] + Uridine Diphosphate [endoplasmic_reticulum]. Glucuronidation of S-3-hydroxy ibuprofen, encoded by Ugt2b35.
- 3-hydroxy S-ibuprofen [endoplasmic_reticulum] + 0.0113713 prot_B7ZP03 [cytoplasm] + Uridine-5'-Diphosphate-Glucuronate [endoplasmic_reticulum] → 3-hydroxy S-ibuprofen-glucuronide [endoplasmic_reticulum] + Uridine Diphosphate [endoplasmic_reticulum]. Glucuronidation of S-3-hydroxy ibuprofen, encoded by Ugt2b36.
- 3-hydroxy S-ibuprofen [endoplasmic_reticulum] → 3-hydroxy S-ibuprofen [cytoplasm]. 3HIBUP Sitr, no gene assigned.
- 3-hydroxy S-ibuprofen [cytoplasm] → 3-hydroxy S-ibuprofen [endoplasmic_reticulum]. 3HIBUP Sitr (reversible), no gene assigned.
- 3-hydroxy S-ibuprofen [cytoplasm] → 3-hydroxy S-ibuprofen [extracellular]. Release of S-3-hydroxy-ibuprofen into hepatic vein, no gene assigned.
- 3-hydroxy S-ibuprofen [extracellular] → 3-hydroxy S-ibuprofen [cytoplasm]. Release of S-3-hydroxy-ibuprofen into hepatic vein (reversible), no gene assigned.
- 3-hydroxy S-ibuprofen + Oxygen + 0.0167098 prot_D6RJ25 → S-carboxy ibuprofen + Water + Proton in the cytoplasm. Oxidation of S-3-hydroxy ibuprofen to S-carboxy ibuprofen, encoded by Cyp2c66.
- S-carboxy ibuprofen [cytoplasm] → S-carboxy ibuprofen [endoplasmic_reticulum]. CARIBUP Sitr, no gene assigned.
- S-carboxy ibuprofen [endoplasmic_reticulum] + 0.0116948 prot_P70691 [cytoplasm] + Uridine-5'-Diphosphate-Glucuronate [endoplasmic_reticulum] → S-carboxy ibuprofen glucuronide [endoplasmic_reticulum] + Uridine Diphosphate [endoplasmic_reticulum]. Glucuronidation of S-carboxy ibuprofen, encoded by Ugt1a2.
- S-carboxy ibuprofen glucuronide [endoplasmic_reticulum] → S-carboxy ibuprofen glucuronide [cytoplasm]. CARIBUPGLU Sitr (reversible), no gene assigned.
- S-carboxy ibuprofen glucuronide [cytoplasm] → S-carboxy ibuprofen glucuronide [extracellular]. Release of S-carboxy ibuprofen glucuronide into hepatic vein, no gene assigned.
- S-carboxy ibuprofen glucuronide [extracellular] → S-carboxy ibuprofen glucuronide [cytoplasm]. Release of S-carboxy ibuprofen glucuronide into hepatic vein (reversible), no gene assigned.
- S-carboxy ibuprofen glucuronide [cytoplasm] → S-carboxy ibuprofen glucuronide [endoplasmic_reticulum]. CARIBUPGLU Sitr, no gene assigned.
- S-carboxy ibuprofen [endoplasmic_reticulum] + 0.0117232 prot_Q6XL46 [cytoplasm] + Uridine-5'-Diphosphate-Glucuronate [endoplasmic_reticulum] → S-carboxy ibuprofen glucuronide [endoplasmic_reticulum] + Uridine Diphosphate [endoplasmic_reticulum]. Glucuronidation of S-carboxy ibuprofen, encoded by Ugt1a9.
- S-carboxy ibuprofen [endoplasmic_reticulum] + 0.00440014 prot_D3Z7G0 [cytoplasm] + Uridine-5'-Diphosphate-Glucuronate [endoplasmic_reticulum] → S-carboxy ibuprofen glucuronide [endoplasmic_reticulum] + Uridine Diphosphate [endoplasmic_reticulum]. Glucuronidation of S-carboxy ibuprofen, encoded by Ugt1a10.
- S-carboxy ibuprofen [endoplasmic_reticulum] + 0.0117464 prot_Q3UEI8 [cytoplasm] + Uridine-5'-Diphosphate-Glucuronate [endoplasmic_reticulum] → S-carboxy ibuprofen glucuronide [endoplasmic_reticulum] + Uridine Diphosphate [endoplasmic_reticulum]. Glucuronidation of S-carboxy ibuprofen, encoded by Ugt2b35.
- S-carboxy ibuprofen [endoplasmic_reticulum] + 0.0113713 prot_B7ZP03 [cytoplasm] + Uridine-5'-Diphosphate-Glucuronate [endoplasmic_reticulum] → S-carboxy ibuprofen glucuronide [endoplasmic_reticulum] + Uridine Diphosphate [endoplasmic_reticulum]. Glucuronidation of S-carboxy ibuprofen, encoded by Ugt2b36.
- S-carboxy ibuprofen [endoplasmic_reticulum] → S-carboxy ibuprofen [cytoplasm]. CARIBUP Sitr (reversible), no gene assigned.
- S-carboxy ibuprofen [cytoplasm] → S-carboxy ibuprofen [extracellular]. Release of S-carboxy ibuprofen into hepatic vein, no gene assigned.
- S-carboxy ibuprofen [extracellular] → S-carboxy ibuprofen [cytoplasm]. Release of S-carboxy ibuprofen into hepatic vein (reversible), no gene assigned.
- 3-hydroxy S-ibuprofen + Oxygen + 0.127567 prot_Q148B1 → S-carboxy ibuprofen + Water + Proton in the cytoplasm. Oxidation of S-3-hydroxy ibuprofen to S-carboxy ibuprofen, encoded by Cyp2c65.
- 3''-hydroxy-lovastatin lactone form + Water + 1.55739 prot_Q99JS7 → 3''-hydroxy-lovastatin acid form + Proton in the cytoplasm. Conversion of 3-hydroxy-lovastatin lactone to acid form, encoded by Pon3.
- 3''-hydroxy-lovastatin acid form [cytoplasm] + Adenosine Triphosphate [cytoplasm] + Water [cytoplasm] → 3''-hydroxy-lovastatin acid form [extracellular] + Adenosine Diphosphate [cytoplasm] + Proton [cytoplasm] + Orthophosphate [cytoplasm]. Release of 3-hydroxy-lovastatin acid form into bile, no gene assigned.
- 3''-hydroxy-lovastatin lactone form [endoplasmic_reticulum] → 3''-hydroxy-lovastatin lactone form [cytoplasm]. 3HLVSTitr, no gene assigned.
- 3''-hydroxy-lovastatin lactone form [cytoplasm] → 3''-hydroxy-lovastatin lactone form [endoplasmic_reticulum]. 3HLVSTitr (reversible), no gene assigned.
- 3'-S-hydroxy-pravastatin-CoA [mitochondrion] → 3'-S-hydroxy-pravastatin-CoA [cytoplasm]. 3HPVSCOAitm, no gene assigned.
- 3'-S-hydroxy-pravastatin-CoA [cytoplasm] → 3'-S-hydroxy-pravastatin-CoA [mitochondrion]. 3HPVSCOAitm (reversible), no gene assigned.
- 3'-S-hydroxy-pravastatin-CoA [cytoplasm] → 3'-S-hydroxy-pravastatin-CoA [peroxisome]. 3HPVSCOAitx, no gene assigned.
- 3'-S-hydroxy-pravastatin-CoA [peroxisome] → 3'-S-hydroxy-pravastatin-CoA [cytoplasm]. 3HPVSCOAitx (reversible), no gene assigned.
- 3'-S-hydroxy-pravastatin-tetranor-CoA [mitochondrion] → 3'-S-hydroxy-pravastatin-tetranor-CoA [cytoplasm]. 3HPVSTETCOAitm, no gene assigned.
- 3'-S-hydroxy-pravastatin-tetranor-CoA [cytoplasm] → 3'-S-hydroxy-pravastatin-tetranor-CoA [mitochondrion]. 3HPVSTETCOAitm (reversible), no gene assigned.
- 3'-S-hydroxy-pravastatin-tetranor-CoA [cytoplasm] → 3'-S-hydroxy-pravastatin-tetranor-CoA [peroxisome]. 3HPVSTETCOAitx (reversible), no gene assigned.
- 3'-S-hydroxy-pravastatin-tetranor-CoA [peroxisome] → 3'-S-hydroxy-pravastatin-tetranor-CoA [cytoplasm]. 3HPVSTETCOAitx, no gene assigned.
- 3'-S-hydroxy-pravastatin-tetranor [cytoplasm] + Adenosine Triphosphate [cytoplasm] + Water [cytoplasm] + 0.313668 prot_Q9JL42 [cytoplasm] → 3'-S-hydroxy-pravastatin-tetranor [extracellular] + Adenosine Diphosphate [cytoplasm] + Proton [cytoplasm] + Orthophosphate [cytoplasm]. Efflux of 3-S-hydroxy-pravastatin-tetranor into bile, encoded by Abcc2.
- 3'-S-hydroxy-pravastatin-tetranor [extracellular] → 3'-S-hydroxy-pravastatin-tetranor [cytoplasm]. Exit of 3-S-hydroxy-pravastatin-tetranor into hepatic vein (reversible), no gene assigned.
- 3'-S-hydroxy-pravastatin-tetranor [cytoplasm] + Adenosine Triphosphate [cytoplasm] + Water [cytoplasm] + 0.520854 prot_A0A0N4SWA2 [cytoplasm] → 3'-S-hydroxy-pravastatin-tetranor [extracellular] + Adenosine Diphosphate [cytoplasm] + Proton [cytoplasm] + Orthophosphate [cytoplasm]. Efflux of 3-S-hydroxy-pravastatin-tetranor into bile, encoded by Abcg2.
- 3'-S-hydroxy-pravastatin-tetranor [cytoplasm] + Adenosine Triphosphate [cytoplasm] + Water [cytoplasm] + 0.252748 prot_Q9JL39 [cytoplasm] → 3'-S-hydroxy-pravastatin-tetranor [extracellular] + Adenosine Diphosphate [cytoplasm] + Proton [cytoplasm] + Orthophosphate [cytoplasm]. Efflux of 3-S-hydroxy-pravastatin-tetranor into bile, encoded by Abcb11.
- 3'-S-hydroxy-pravastatin-tetranor [cytoplasm] → 3'-S-hydroxy-pravastatin-tetranor [extracellular]. Exit of 3-S-hydroxy-pravastatin-tetranor into hepatic vein, no gene assigned.
- 3-hydroxy-acetaminophen + S-Adenosyl-L-Methionine + 0.912804 prot_standard → 3-methoxy-acetaminophen + S-Adenosyl-L-Homocysteine + Proton in the cytoplasm. Formation of 3-methoxy-acetaminophen in hepatocytes, no gene assigned.
- 3-methoxy-acetaminophen [cytoplasm] → 3-methoxy-acetaminophen [endoplasmic_reticulum]. 3MEACMPitr, no gene assigned.
- 3-methoxy-acetaminophen [endoplasmic_reticulum] → 3-methoxy-acetaminophen [cytoplasm]. 3MEACMPitr (reversible), no gene assigned.
- 3-methoxy-acetaminophen + S-Adenosyl-L-Homocysteine + 3'-Phosphoadenylyl Sulfate + 0.912804 prot_standard → S-Adenosyl-L-Methionine + Adenosine 3,5-Bismonophosphate + sulphate-conjugate-3-methoxy-acetaminophen in the cytoplasm. Sulphation of 3-methoxy-acetaminophen in hepatocytes, no gene assigned.
- 2 S-Adenosyl-L-Methionine + Water + des-isoproylpropionic-acid-fluvastatin-CoA + 0.912804 prot_standard → 2 S-Adenosyl-L-Homocysteine + Coenzyme A + 2 Proton + des-isoproylpropionic-acid-fluvastatin in the cytoplasm. Thioesterase/ hydrolase for release of des-isoproylpropionic-acid-fluvastatin in hepatocytes, no gene assigned.
- S-Adenosyl-L-Homocysteine + AM1A (cyclosporine) + Proton + 0.912804 prot_standard → AM1A4N (cyclosporine) + S-Adenosyl-L-Methionine in the cytoplasm. Demethylation of AM1A to AM1A4N in hepatocytes, no gene assigned.
- AM1A4N (cyclosporine) [cytoplasm] + Adenosine Triphosphate [cytoplasm] + Water [cytoplasm] → Adenosine Diphosphate [cytoplasm] + AM1A4N (cyclosporine) [extracellular] + Proton [cytoplasm] + Orthophosphate [cytoplasm]. Efflux of AM1A4N-cyclosporine into bile, no gene assigned.
- S-Adenosyl-L-Homocysteine + AM1c9 (cyclosporine) + Proton + 0.912804 prot_standard → AM1c4N9 (cyclosporine) + S-Adenosyl-L-Methionine in the cytoplasm. Demethylation of AM1c9 to AM1c4N9 in hepatocytes (alternative mechanism), no gene assigned.
- AM1c4N9 (cyclosporine) [cytoplasm] + Adenosine Triphosphate [cytoplasm] + Water [cytoplasm] → Adenosine Diphosphate [cytoplasm] + AM1c4N9 (cyclosporine) [extracellular] + Proton [cytoplasm] + Orthophosphate [cytoplasm]. Efflux of AM1c4N9-cyclosporine into bile, no gene assigned.
- S-Adenosyl-L-Homocysteine + AM9 (cyclosporine) + Proton + 0.912804 prot_standard → AM4N9 (cyclosporine) + S-Adenosyl-L-Methionine in the cytoplasm. Demethylation of AM9 to AM4N9 in hepatocytes, no gene assigned.
- AM4N9 (cyclosporine) [cytoplasm] → AM4N9 (cyclosporine) [endoplasmic_reticulum]. AM4N9CSitr (reversible), no gene assigned.
- AM4N9 (cyclosporine) [endoplasmic_reticulum] → AM4N9 (cyclosporine) [cytoplasm]. AM4N9CSitr, no gene assigned.

Subsystem: Drug metabolism